Nitrogen metabolism - Rickettsia rickettsii Arizona
KEGG pathway rra00910
Organism: Rickettsia rickettsii Arizona (Prokaryotes > Bacteria > Alphaproteobacteria > Rickettsia)
Projected from a reference pathway through KEGG orthologs, so not all of it need apply to this organism.
Class: Metabolism > Energy metabolism

Reactions
* Ammonia => L-Glutamine. ATP + L-Glutamate + Ammonia <=> ADP + Orthophosphate + L-Glutamine (R00253, EC 6.3.1.2). Catalysed by glutamine synthetase: RPO_03780.
* L-Glutamate <=> Ammonia. L-Glutamate + NAD+ + H2O <=> 2-Oxoglutarate + Ammonia + NADH + H+ (R00243, EC 1.4.1.2). Catalysed by glutamate dehydrogenase: RPO_06510.
